A KEGG organism pathway
Organism: Mycobacterium sp. MOTT36Y (Prokaryotes > Bacteria > Actinomycetota > Mycobacterium)
Genes are placed on KEGG's reference pathway by orthology. The organism may not use every step.

[Genes]
* dnaK (W7S_23645): molecular chaperone DnaK [K04043]
* groEL (W7S_21245): chaperonin GroEL [K04077; EC 5.6.1.7]
* groEL (W7S_23135): chaperonin GroEL [K04077; EC 5.6.1.7]
* W7S_09750: molecular chaperone HtpG [K04079]

The pathway described above: Integrated stress response (ISR) signaling pathway - Mycobacterium sp. MOTT36Y
KEGG pathway mmm04156
Class: Cellular Processes > Cell growth and death
